Cardiolipin Biosynthesis CL(14:0/18:0/i-20:0/22:0) (SMP0200834)

Organism: Homo sapiens
Category: Metabolic

Summary
Cardiolipin (CL) is an important component of the inner mitochondrial membrane where it constitutes about 20% of the total lipid composition. It is essential for the optimal function of numerous enzymes that are involved in mitochondrial energy metabolism (Wikipedia). Cardiolipin biosynthesis occurs mainly in the mitochondria, but there also exists an alternative synthesis route for CDP-diacylglycerol that takes place in the endoplasmic reticulum. This second route may supplement this pathway. All membrane-localized enzymes are coloured dark green in the image. First, dihydroxyacetone phosphate (or glycerone phosphate) from glycolysis is used by the cytosolic enzyme glycerol-3-phosphate dehydrogenase [NAD(+)] to synthesize sn-glycerol 3-phosphate. Second, the mitochondrial outer membrane enzyme glycerol-3-phosphate acyltransferase esterifies an acyl-group to the sn-1 position of sn-glycerol 3-phosphate to form 1-acyl-sn-glycerol 3-phosphate (lysophosphatidic acid or LPA). Third, the enzyme 1-acyl-sn-glycerol-3-phosphate acyltransferase converts LPA into phosphatidic acid (PA or 1,2-diacyl-sn-glycerol 3-phosphate) by esterifying an acyl-group to the sn-2 position of the glycerol backbone. PA is then transferred to the inner mitochondrial membrane to continue cardiolipin synthesis. Fourth, magnesium-dependent phosphatidate cytidylyltransferase catalyzes the conversion of PA into CDP-diacylglycerol. Fifth, CDP-diacylglycerol--glycerol-3-phosphate 3-phosphatidyltransferase synthesizes phosphatidylglycerophosphate (PGP). Sixth, phosphatidylglycerophosphatase and protein-tyrosine phosphatase dephosphorylates PGP to form phosphatidylglycerol (PG). Last, cardiolipin synthase catalyzes the synthesis of cardiolipin by transferring a phosphatidyl group from a second CDP-diacylglycerol to PG. It requires a divalent metal cation cofactor.

References
PMID 16678169, PMID 21173190, PMID 22409430, PMID 18238778, PMID 16460752, PMID 24549054, PMID 7772607, PMID 14702039, PMID 17974005